Lactobacillus reuteri strain KLR2002 (Tjmoutinho/Lactobacillus): Geraniol degradation
Organism: Limosilactobacillus reuteri
4 reactions and 2 genes.
The model file names no subsystems; reactions are grouped by the subsystem or pathway that their identifiers have in BiGG, VMH, KEGG or MetaCyc, so a group may be only a fragment of its pathway.

reaction | equation | compartment | EC | gene rule | PMID
rxn07875_c: rxn07875 | H2O + NAD + Geranial ⇌ NADH + 2 H+ + Geranic acid | cytosol | 1.2.1.-, 1.2.1.86 | 1598_._296_._peg_._1694 | -
rxn07876_c: rxn07876 | H2O + NAD + (R)-(+)-Citronellal ⇌ NADH + 2 H+ + Citronellate | cytosol | 1.2.1.- | 1598_._296_._peg_._1694 | -
rxn07885_c: rxn07885 | H2O + NAD + (S)-(-)-Citronellal ⇌ NADH + 2 H+ + Citronellate | cytosol | 1.2.1.- | 1598_._296_._peg_._1694 | -
rxn07883_c: 3-hydroxy-5-methylhex-4-enoyl-CoA:NAD+ oxidoreductase | NAD + 3-Hydroxy-5-methylhex-4-enoyl-CoA ⇌ NADH + H+ + 5-Methyl-3-oxo-4-hexenoyl-CoA | cytosol | 1.1.1.35 | 1598_._296_._peg_._563 | -

Genes: 1598_._296_._peg_._1694, 1598_._296_._peg_._563